pyruvate fermentation to ethanol III in an organism or community that the file does not name
Subsystem of Leptolyngbya_sp.O-77 (paromita98/RECONSTRUCTION-OF-GENOME-SCALE-METABOLIC-MODEL), a genome-scale metabolic model of an organism or community that the file does not name. It holds 19 reactions and 3 genes.

1. Ethanol:NAD+ oxidoreductase (rxn00543_c0), EC 1.1.1.1
   NAD + Ethanol ⇌ H+ + NADH + Acetaldehyde  (cytosol)
   Genes: NZ_AP017367_1_4647411_4644808
   KEGG R00754; MetaNetX MNXR95725

2. acetaldehyde:NAD+ oxidoreductase (CoA-acetylating) (rxn00171_c0), EC 1.2.1.10
   NAD + CoA + Acetaldehyde ⇌ H+ + NADH + Acetyl-CoA  (cytosol)
   Genes: NZ_AP017367_1_4647429_4644823
   KEGG R00228; MetaNetX MNXR95210

3. Glycerol:NAD+ oxidoreductase (rxn00763_c0), EC 1.1.1.1
   NAD + Glycerol ⇌ H+ + NADH + D-Glyceraldehyde  (cytosol)
   Genes: NZ_AP017367_1_4647411_4644808
   KEGG R01036; MetaNetX MNXR95709

4. butanal:NAD+ oxidoreductase (CoA-acylating) (rxn00869_c0), EC 1.2.1.57
   NAD + CoA + Butanal ⇌ H+ + NADH + Butyryl-CoA  (cytosol)
   Genes: NZ_AP017367_1_4647429_4644829
   KEGG R01172; MetaNetX MNXR96320

5. Retinol:NAD+ oxidoreductase (rxn01530_c0), EC 1.1.1.1
   NAD + Retinol ⇌ H+ + NADH + Retinal  (cytosol)
   Genes: NZ_AP017367_1_4647411_4644808
   KEGG R02124; MetaNetX MNXR103439

6. Propane-1,3-diol:NAD+ 1-oxidoreductase (rxn01710_c0), EC 1.1.1.1
   H+ + NADH + Propanal ⇌ NAD + Optal  (cytosol)
   Genes: NZ_AP017367_1_4647411_4644808
   KEGG R02377; MetaNetX MNXR95727

7. Phenylethylalcohol:NAD+ oxidoreductase (rxn01902_c0), EC 1.1.1.1
   NAD + 2-phenylethanol ⇌ H+ + NADH + alpha-Tolualdehyde  (cytosol)
   Genes: NZ_AP017367_1_4647411_4644808
   KEGG R02611; MetaNetX MNXR95722

8. 4-Hydroxyphenylethanol:NAD+ oxidoreductase (rxn02996_c0), EC 1.1.1.1
   NAD + Tyrosol ⇌ H+ + NADH + 4-Hydroxyphenylacetaldehyde  (cytosol)
   Genes: NZ_AP017367_1_4647411_4644808
   KEGG R04304; MetaNetX MNXR108795

9. rxn03282 (rxn03282_c0), EC 1.1.1.1
   NAD + 5beta-Cholestane-3alpha,7alpha,26-triol ⇌ H+ + NADH + 3alpha,7alpha-Dihydroxy-5beta-cholestan-26-al  (cytosol)
   Genes: NZ_AP017367_1_4647411_4644808
   KEGG R04805; MetaNetX MNXR109129

10. 3,4-Dihydroxyphenylethyleneglycol:NAD+ oxidoreductase (rxn03333_c0), EC 1.1.1.1
   NAD + 3,4-Dihydroxyphenylethyleneglycol ⇌ H+ + NADH + 3,4-Dihydroxymandelaldehyde  (cytosol)
   Genes: NZ_AP017367_1_4647411_4644808
   KEGG R04880; MetaNetX MNXR94833

11. 3-Methylbutanol:NAD(P) oxidoreductase (rxn03955_c0), EC 1.1.1.1
   NAD + Isoamyl alcohol ⇌ H+ + NADH + 3-Methylbutanal  (cytosol)
   Genes: NZ_AP017367_1_4647411_4644808
   MetaNetX MNXR95720

12. 1-hydroxymethylnaphthalene:NAD+ oxidoreductase (rxn04726_c0), EC 1.1.1.1
   NAD + 1-Naphthalenemethanol ⇌ H+ + NADH + 1-Naphthaldehyde  (cytosol)
   Genes: NZ_AP017367_1_4647411_4644808
   KEGG R06917; MetaNetX MNXR110642

13. (2-naphthyl)methanol:NAD+ oxidoreductase (rxn04736_c0), EC 1.1.1.1
   NAD + (2-Naphthyl)methanol ⇌ H+ + NADH + 2-Naphthaldehyde  (cytosol)
   Genes: NZ_AP017367_1_4647411_4644808
   KEGG R06927; MetaNetX MNXR110652

14. Trichloroethanol:NAD+ oxidoreductase (rxn04908_c0), EC 1.1.1.1
   H+ + NADH + Chloral hydrate → H2O + NAD + Trichloroethanol  (cytosol)
   Genes: NZ_AP017367_1_4647411_4644808
   KEGG R07105; MetaNetX MNXR110813

15. alcophosphamide:NAD+ oxidoreductase (rxn11809_c0), EC 1.1.1.1
   H+ + NADH + Aldophosphamide ⇌ NAD + Alcophosphamide  (cytosol)
   Genes: NZ_AP017367_1_4647411_4644808
   KEGG R08281; MetaNetX MNXR111836

16. 2-phenyl-1,3-propanediol monocarbamate:NAD+ oxidoreductase (rxn11834_c0), EC 1.1.1.1
   NAD + 2-Phenyl-1,3-propanediol monocarbamate ⇌ H+ + NADH + 3-Carbamoyl-2-phenylpropionaldehyde  (cytosol)
   Genes: NZ_AP017367_1_4647411_4644808
   KEGG R08306; MetaNetX MNXR111858

17. 4-hydroxy-5-phenyltetrahydro-1,3-oxazin-2-one:NAD+ oxidoreductase (rxn11838_c0), EC 1.1.1.1
   NAD + 4-Hydroxy-5-phenyltetrahydro-1,3-oxazin-2-one ⇌ H+ + NADH + 5-Phenyl-1,3-oxazinane-2,4-dione  (cytosol)
   Genes: NZ_AP017367_1_4647411_4644808
   KEGG R08310; MetaNetX MNXR111862

18. trans-3-Chloro-2-propene-1-ol:NAD+ oxidoreductase (rxn14054_c0), EC 1.1.1.1
   NAD + trans-3-Chloro-2-propene-1-ol ⇌ H+ + NADH + 3-Chloroallyl aldehyde  (cytosol)
   Genes: NZ_AP017367_1_4647411_4644808
   KEGG R05233; MetaNetX MNXR109409

19. cis-3-Chloro-2-propene-1-ol:NAD+ oxidoreductase (rxn14089_c0), EC 1.1.1.1
   NAD + cis-3-Chloro-2-propene-1-ol ⇌ H+ + NADH + cis-3-Chloroallyl aldehyde  (cytosol)
   Genes: NZ_AP017367_1_4647411_4644808
   KEGG R05234; MetaNetX MNXR109410